One subsystem of output_pathwaytools_CFT073 (PaulineGHG/aucomana), a genome-scale metabolic model of an organism or community that the file does not name: 3 reactions and 3 genes.

1. Phosphoheptose isomerase
   D-sedoheptulose 7-phosphate → D-glycero-D-manno-heptose 7-phosphate  (cytosol)
   Genes: c0372

2. ADP-heptose synthase
   H+ + D-glycero-β-D-manno-heptose 1-phosphate + ATP → ADP-D-glycero-β-D-manno-heptose + diphosphate  (cytosol)
   Genes: c3800

3. ADP-L-glycero-D-manno-heptose-6-epimerase
   ADP-D-glycero-β-D-manno-heptose → ADP-L-glycero-β-D-manno-heptose  (cytosol)
   Genes: c4445

Subsystem: ADP-L-glycero-beta-D-manno-heptose biosynthesis